One subsystem of Lactobacillus plantarum strain Nizo2484 (Tjmoutinho/Lactobacillus), a genome-scale metabolic model of Lactiplantibacillus plantarum: 14 reactions and 14 genes.
The model file names no subsystems; reactions are grouped by the subsystem or pathway that their identifiers have in BiGG, VMH, KEGG or MetaCyc, so a group may be only a fragment of its pathway.

1. 5-Amino-2-oxopentanoate:2-oxoglutarate aminotransferase, EC 2.6.1.9
   2-Oxoglutarate + L-histidinol-phosphate ⇌ L-Glutamate + imidazole acetol-phosphate  (cytosol)
   Genes: 1590_._203_._peg_._3160

2. N-Formimino-L-glutamate formiminohydrolase, EC 3.5.3.8
   L-Glutamate + Formamide → H2O + N-Formimino-L-glutamate  (cytosol)
   Genes: 1590_._203_._peg_._3026

3. 5-Formiminotetrahydrofolate:L-glutamate N-formiminotransferase, EC 2.1.2.5
   L-Glutamate + 5-Formiminotetrahydrofolate ⇌ Tetrahydrofolate + N-Formimino-L-glutamate  (cytosol)
   Genes: 1590_._203_._peg_._452

4. 1-(5-phospho-D-ribosyl)-ATP:diphosphate phospho-alpha-D-ribosyl-transferase, EC 2.4.2.17
   ATP + PRPP → PPi + H+ + Phosphoribosyl-ATP  (cytosol)
   Genes: 1590_._203_._peg_._3150

5. Phosphoribosyl-ATP pyrophosphohydrolase, EC 3.6.1.31
   H2O + Phosphoribosyl-ATP → PPi + 2 H+ + Phosphoribosyl-AMP  (cytosol)
   Genes: 1590_._203_._peg_._3157 and 1590_._203_._peg_._3158

6. 1-(5-phospho-D-ribosyl)-AMP 1,6-hydrolase, EC 3.5.4.19
   H2O + Phosphoribosyl-AMP ⇌ phosphoribosylformiminoaicar-phosphate  (cytosol)
   Genes: 1590_._203_._peg_._3157 and 1590_._203_._peg_._3158

7. N-(5'-Phospho-D-ribosylformimino)-5-amino-1- (5''-phospho-D-ribosyl)-4-imidazolecarboxamide ketol-isomerase, EC 5.3.1.16
   H+ + phosphoribosylformiminoaicar-phosphate ⇌ phosphoribulosylformimino-AICAR-phosphate  (cytosol)
   Genes: 1590_._203_._peg_._3155

8. Imidazole-glycerol-3-phosphate synthase, EC 2.4.2.-, 4.1.3.-, 4.3.2.10
   L-Glutamine + phosphoribulosylformimino-AICAR-phosphate → L-Glutamate + 2 H+ + D-erythro-imidazol-glycerol-phosphate + AICAR  (cytosol)
   Genes: 1590_._203_._peg_._3156

9. D-erythro-1-(Imidazol-4-yl)glycerol 3-phosphate hydro-lyase, EC 4.2.1.19
   D-erythro-imidazol-glycerol-phosphate → H2O + imidazole acetol-phosphate  (cytosol)
   Genes: 1590_._203_._peg_._3153 or 1590_._203_._peg_._2363

10. L-Histidinol-phosphate phosphohydrolase, EC 3.1.3.15
   H2O + L-histidinol-phosphate → Phosphate + L-Histidinol  (cytosol)
   Genes: 1590_._203_._peg_._3149

11. L-Histidinol:NAD+ oxidoreductase, EC 1.1.1.23
   NAD + L-Histidinol ⇌ NADH + H+ + L-Histidinal  (cytosol)
   Genes: 1590_._203_._peg_._3152 or 1590_._203_._peg_._3152

12. L-Histidinal:NAD+ oxidoreductase, EC 1.1.1.23
   H2O + NAD + L-Histidinal → NADH + 2 H+ + L-Histidine  (cytosol)
   Genes: 1590_._203_._peg_._3152 or 1590_._203_._peg_._3152

13. beta-Alanyl-N(pai)-methyl-L-histidine hydrolase, EC 3.4.13.20, 3.4.13.5
   H2O + Anserine ⇌ beta-Alanine + 1-Methylhistidine  (cytosol)
   Genes: 1590_._203_._peg_._2584

14. N-Formyl-L-aspartate amidohydrolase, EC 3.5.1.15, 3.5.1.8
   H2O + N-Formyl-L-aspartate ⇌ L-Aspartate + Formate  (cytosol)
   Genes: 1590_._203_._peg_._3109

Genes: 1590_._203_._peg_._3160, 1590_._203_._peg_._3150, 1590_._203_._peg_._3149, 1590_._203_._peg_._3152, 1590_._203_._peg_._3157, 1590_._203_._peg_._3158, 1590_._203_._peg_._2584, 1590_._203_._peg_._3155, 1590_._203_._peg_._3109, 1590_._203_._peg_._3156, 1590_._203_._peg_._3026, 1590_._203_._peg_._3153, 1590_._203_._peg_._2363, 1590_._203_._peg_._452

Subsystem: Histidine metabolism